Cardiolipin Biosynthesis CL(16:0/16:0/16:1(9Z)/20:4(8Z,11Z,14Z,17Z)) (SMP0098246, PW099269)

Organism: Drosophila melanogaster
Category: Metabolic

Description
Cardiolipin (CL) is an important component of the inner mitochondrial membrane where it constitutes about 20% of the total lipid composition. It is essential for the optimal function of numerous enzymes that are involved in mitochondrial energy metabolism (Wikipedia). Cardiolipin biosynthesis occurs mainly in the mitochondria, but there also exists an alternative synthesis route for CDP-diacylglycerol that takes place in the endoplasmic reticulum. This second route may supplement this pathway. All membrane-localized enzymes are coloured dark green in the image. First, dihydroxyacetone phosphate (or glycerone phosphate) from glycolysis is used by the cytosolic enzyme glycerol-3-phosphate dehydrogenase [NAD(+)] to synthesize sn-glycerol 3-phosphate. Second, the mitochondrial outer membrane enzyme glycerol-3-phosphate acyltransferase esterifies an acyl-group to the sn-1 position of sn-glycerol 3-phosphate to form 1-acyl-sn-glycerol 3-phosphate (lysophosphatidic acid or LPA). Third, the enzyme 1-acyl-sn-glycerol-3-phosphate acyltransferase converts LPA into phosphatidic acid (PA or 1,2-diacyl-sn-glycerol 3-phosphate) by esterifying an acyl-group to the sn-2 position of the glycerol backbone. PA is then transferred to the inner mitochondrial membrane to continue cardiolipin synthesis. Fourth, magnesium-dependent phosphatidate cytidylyltransferase catalyzes the conversion of PA into CDP-diacylglycerol. Fifth, CDP-diacylglycerol--glycerol-3-phosphate 3-phosphatidyltransferase synthesizes phosphatidylglycerophosphate (PGP). Sixth, phosphatidylglycerophosphatase and protein-tyrosine phosphatase dephosphorylates PGP to form phosphatidylglycerol (PG). Last, cardiolipin synthase catalyzes the synthesis of cardiolipin by transferring a phosphatidyl group from a second CDP-diacylglycerol to PG. It requires a divalent metal cation cofactor.

Reactions
1. NADH + Dihydroxyacetone phosphate + Hydrogen Ion => NAD + Glycerol 3-phosphate; enzyme: Glycerol-3-phosphate dehydrogenase [NAD(+)], cytoplasmic (Gpdh)
2. Palmityl-CoA + Glycerol 3-phosphate => Coenzyme A + LPA(16:0/0:0); enzyme: BcDNA.GH07066 (mino)
3. Palmityl-CoA + LPA(16:0/0:0) => Coenzyme A + PA(16:0/16:0); enzyme: 1-acyl-sn-glycerol-3-phosphate acyltransferase (Agpat1)
4. Transport: PA(16:0/16:0) [Mitochondrial Outer Membrane] => PA(16:0/16:0) [Mitochondrial Inner Membrane]
5. Cytidine triphosphate + PA(16:0/16:0) => Pyrophosphate + CDP-DG(16:0/16:0); enzyme: Phosphatidate cytidylyltransferase (CdsA-RA); EC 2.7.7.41
6. Glycerol 3-phosphate + CDP-DG(16:0/16:0) => Cytidine monophosphate + PGP(16:0/16:0); enzyme: CDP-diacylglycerol--glycerol-3-phosphate 3-phosphatidyltransferase (PL D); EC 2.7.8.5
7. Water + PGP(16:0/16:0) => PG(16:0/16:0) + Phosphate; enzyme: Phosphatidylglycerophosphatase and protein-tyrosine phosphatase 1 (PTPMT1)
8. CDP-DG(16:1(9Z)/20:4(8Z,11Z,14Z,17Z)) + PG(16:0/16:0) => Cytidine monophosphate + CL(16:0/16:0/16:1(9Z)/20:4(8Z,11Z,14Z,17Z)); enzyme: Probable cardiolipin synthase (CMP-forming) (CLS)

Linked pathways
Glycolysis via Dihydroxyacetone phosphate

Proteins
Phosphatidate cytidylyltransferase (CdsA-RA, B6IDT4); BcDNA.GH07066 (mino, Q9Y137); 1-acyl-sn-glycerol-3-phosphate acyltransferase (Agpat1, Q9VYJ4); Glycerol-3-phosphate dehydrogenase [NAD(+)], cytoplasmic (Gpdh, Q9VML0); CDP-diacylglycerol--glycerol-3-phosphate 3-phosphatidyltransferase (PL D, Q9VE36); Phosphatidylglycerophosphatase and protein-tyrosine phosphatase 1 (PTPMT1, Q9VCI6); Probable cardiolipin synthase (CMP-forming) (CLS, Q9VBN4)

Metabolites
CDP-DG(16:0/16:0); CDP-DG(16:1(9Z)/20:4(8Z,11Z,14Z,17Z)); CL(16:0/16:0/16:1(9Z)/20:4(8Z,11Z,14Z,17Z)); Coenzyme A; Cytidine monophosphate; Cytidine triphosphate; Dihydroxyacetone phosphate; Glycerol 3-phosphate; Hydrogen Ion; LPA(16:0/0:0); NAD; NADH; PA(16:0/16:0); PG(16:0/16:0); PGP(16:0/16:0); Palmityl-CoA; Phosphate; Pyrophosphate; Water